One subsystem of AGORA2 Salmonella enterica subsp enterica serovar Typhi str BL196, a genome-scale metabolic model of Salmonella enterica subsp enterica serovar Typhi str BL196, version 2.01: 15 reactions and 22 genes.

1. 4-amino-5-hydroxymethyl-2-methylpyrimidine synthetase
   5-amino-1-(5-phospho-D-ribosyl)imidazole + H2O -> 4-Amino-5-hydroxymethyl-2-methylpyrimidine + glycolaldehyde + 0.5 O2 + phosphate  (cytosol)
   Genes: STBL196_RS0118140
   MetaNetX MNXR80464

2. hydroxymethylpyrimidine kinase (ATP), EC 2.7.1.49
   4-Amino-5-hydroxymethyl-2-methylpyrimidine + ATP -> 4-Amino-2-methyl-5-phosphomethylpyrimidine + ADP + H+  (cytosol)
   Genes: STBL196_RS0112200
   MetaNetX MNXR2985

3. phosphomethylpyrimidine kinase, EC 2.7.4.7
   4-Amino-2-methyl-5-phosphomethylpyrimidine + ATP -> 2-Methyl-4-amino-5-hydroxymethylpyrimidine diphosphate + ADP  (cytosol)
   Genes: 1156917.3.2468_18.peg
   MetaNetX MNXR69768

4. thiamine-phosphate diphosphorylase, EC 2.5.1.3
   2-Methyl-4-amino-5-hydroxymethylpyrimidine diphosphate + 4-Methyl-5-(2-phosphoethyl)-thiazole + H+ -> Diphosphate + Thiamin monophosphate  (cytosol)
   Genes: STBL196_RS0118145
   MetaNetX MNXR55960

5. Thiamin Phosphatase, EC 3.1.3.1, 3.1.3.100, 3.1.3.2
   H2O + Thiamin monophosphate -> phosphate + Thiamin  (cytosol)
   Genes: WP_000840119.1
   KEGG R02135; MetaNetX MNXR104823

6. thiamine kinase, EC 2.7.1.89
   ATP + Thiamin -> ADP + H+ + Thiamin monophosphate  (cytosol)
   Genes: WP_001257320.1 or STBL196_RS0114890

7. thiamine-phosphate kinase, EC 2.7.4.16
   ATP + Thiamin monophosphate -> ADP + Thiamine diphosphate  (cytosol)
   Genes: WP_000752139.1 or STBL196_RS0114425

8. Thiamine-phosphate diphosphorylase
   2-Methyl-4-amino-5-hydroxymethylpyrimidine diphosphate + 4-Methyl-5-[2-(phosphonooxy)ethyl]-1,3-thiazole-2-carboxylate + 2 H+ <-> CO2 + Diphosphate + Thiamin monophosphate  (cytosol)
   Genes: 1156917.3.3668_5.peg

9. thiaminase, EC 3.5.99.2
   H2O + Thiamin -> 4-Amino-5-hydroxymethyl-2-methylpyrimidine + 4-Methyl-5-(2-hydroxyethyl)-thiazole + H+  (cytosol)
   Genes: STBL196_RS0124175 or WP_001237064.1
   MetaNetX MNXR5106

10. hydroxyethylthiazole kinase, EC 2.7.1.50
   4-Methyl-5-(2-hydroxyethyl)-thiazole + ATP -> 4-Methyl-5-(2-phosphoethyl)-thiazole + ADP + H+  (cytosol)
   Genes: WP_001182157.1 or STBL196_RS0112195
   MetaNetX MNXR2946

11. 4-amino-2-methyl-5-phosphomethylpyrimidine synthetase
   5-amino-1-(5-phospho-D-ribosyl)imidazole + H2O + NAD+ -> 4-Amino-2-methyl-5-phosphomethylpyrimidine + 2 Formate + 3 H+ + NADH  (cytosol)
   MetaNetX MNXR68362

12. 4-amino-2-methyl-5-phosphomethylpyrimidine synthetase
   5-amino-1-(5-phospho-D-ribosyl)imidazole + S-Adenosyl-L-methionine -> 4-Amino-2-methyl-5-phosphomethylpyrimidine + carbon monoxide + 5-Deoxyadenosine + Formate + 2 H+ + L-methionine  (cytosol)
   Genes: 1156917.3.3667_16.peg

13. tRNA uracil 4-sulfurtransferase
   Adenylyl-[ThiS protein] + S-sulfanylcysteine-[IscS protein] + NADPH <-> AMP + HS-[IscS protein] + NADP+ + Thiocarboxy-[ThiS protein]  (cytosol)
   Genes: 1156917.3.2902_21.peg

14. Thiazole synthase
   1-deoxy-D-xylulose 5-phosphate + Iminoglycine + Thiocarboxy-[ThiS protein] <-> 2-[(2R,5Z)-2-Carboxy-4-methylthiazol-5(2H)-ylidene]ethyl phosphate + 2 H2O + H+ + [ThiS protein]  (cytosol)
   Genes: 1156917.3.3671.peg

15. thiazole phosphate synthesis
   ATP + L-cysteine + 1-deoxy-D-xylulose 5-phosphate + L-tyrosine -> 4-Hydroxy-benzyl alcohol + 4-Methyl-5-(2-phosphoethyl)-thiazole + L-alanine + AMP + CO2 + H2O + H+ + Diphosphate  (cytosol)
   Genes: unknown genes and WP_000143859.1 and STBL196_RS0118150 and (STBL196_RS0118155 or WP_001166848.1) and STBL196_RS0118160
   MetaNetX MNXR69971

Genes: STBL196_RS0118140, 1156917.3.3667_16.peg, 1156917.3.3671.peg, WP_001182157.1, STBL196_RS0112195, STBL196_RS0112200, 1156917.3.2468_18.peg, 1156917.3.2902_21.peg, WP_000840119.1, WP_000143859.1, STBL196_RS0118150, STBL196_RS0118155, WP_001166848.1, STBL196_RS0118160, WP_001257320.1, STBL196_RS0114890, STBL196_RS0124175, WP_001237064.1, WP_000752139.1, STBL196_RS0114425, STBL196_RS0118145, 1156917.3.3668_5.peg

Subsystem: Thiamine metabolism